Biosynthesis of secondary metabolites - Humidisolicoccus flavus (part 2 of 2)
KEGG pathway hfa01110
Organism: Humidisolicoccus flavus (Prokaryotes > Bacteria > Actinomycetota > Humidisolicoccus)
Derived from the reference map by orthology, which does not show that the pathway is active here.

Further reactions
* Acyl-carrier protein + Malonyl-CoA <=> Malonyl-[acyl-carrier protein]. Malonyl-CoA + Acyl-carrier protein <=> CoA + Malonyl-[acyl-carrier protein] (R01626, EC 2.3.1.39). Catalysed by [acyl-carrier-protein] S-malonyltransferase: U2H20_02000.
* Acetyl-CoA <=> Malonyl-CoA. ATP + Acetyl-CoA + HCO3- <=> ADP + Orthophosphate + Malonyl-CoA (R00742, EC 6.4.1.2). Catalysed by acetyl-CoA/propionyl-CoA/long-chain acyl-CoA carboxylase, biotin carboxylase, biotin carboxyl carrier protein: U2H20_11100.
* Acetaldehyde <=> Acetate. Acetaldehyde + NAD+ + H2O <=> Acetate + NADH + H+ (R00710, EC 1.2.1.3). Catalysed by aldehyde dehydrogenase (NAD+): U2H20_00890.
* Acetate <=> Acetyl-CoA. ATP + Acetate + CoA <=> AMP + Diphosphate + Acetyl-CoA (R00235, EC 6.2.1.1). Catalysed by acetyl-CoA synthetase: acs (U2H20_10785).
* Propanoyl-CoA + Acetyl-CoA <=> 2-Methylacetoacetyl-CoA. Propanoyl-CoA + Acetyl-CoA <=> CoA + 2-Methylacetoacetyl-CoA (R00927, EC 2.3.1.16). Catalysed by acetyl-CoA acyltransferase: U2H20_02230, U2H20_05760.
* cis-beta-D-Glucosyl-2-hydroxycinnamate <=> cis-2-Hydroxycinnamate. cis-beta-D-Glucosyl-2-hydroxycinnamate + H2O <=> cis-2-Hydroxycinnamate + D-Glucose (R04998, EC 3.2.1.21). Catalysed by beta-glucosidase: U2H20_01355, U2H20_06010.
* Acetaldehyde <=> Acetate. Acetaldehyde + NADP+ + H2O <=> Acetate + NADPH + H+ (R00711, EC 1.2.1.-). Catalysed by aldehyde dehydrogenase: U2H20_06585.
* Malonyl-CoA <=> Dodecanoyl-[acyl-carrier protein]. Malonyl-CoA + Acetyl-CoA <=> Dodecanoyl-[acyl-carrier protein] (R11671). Catalysed by 3-oxoacyl-[acyl-carrier protein] reductase: fabG (U2H20_02845), U2H20_08500, U2H20_11360; [acyl-carrier-protein] S-malonyltransferase: U2H20_02000.
* L-Aspartate <=> Oxaloacetate. L-Aspartate + 2-Oxoglutarate <=> Oxaloacetate + L-Glutamate (R00355, EC 2.6.1.1). Catalysed by aspartate aminotransferase: U2H20_09365, U2H20_10490.
* Phosphoenolpyruvate + Glycerone <=> Pyruvate + Glycerone phosphate (R01012, EC 2.7.1.121). Catalysed by phosphoenolpyruvate---glycerone phosphotransferase subunit DhaK: dhaK (U2H20_03065).
* Pyruvate <=> Phosphoenolpyruvate. ATP + Pyruvate <=> ADP + Phosphoenolpyruvate (R00200, EC 2.7.1.40). Catalysed by pyruvate kinase: pyk (U2H20_02630).
* Pyruvate <=> Acetyl-CoA. Pyruvate + CoA + NAD+ <=> Acetyl-CoA + CO2 + NADH + H+ (R00209, EC 1.2.1.104). Catalysed by pyruvate dehydrogenase E1 component: aceE (U2H20_02010); dihydrolipoyl dehydrogenase: lpdA; pyruvate dehydrogenase E2 component (dihydrolipoyllysine-residue acetyltransferase): sucB (U2H20_02125), U2H20_06250.
* Oxaloacetate <=> Phosphoenolpyruvate. GTP + Oxaloacetate <=> GDP + Phosphoenolpyruvate + CO2 (R00431, EC 4.1.1.32). Catalysed by phosphoenolpyruvate carboxykinase (GTP): U2H20_05310.
* Oxaloacetate <=> Phosphoenolpyruvate. ITP + Oxaloacetate <=> IDP + Phosphoenolpyruvate + CO2 (R00726, EC 4.1.1.32). Catalysed by phosphoenolpyruvate carboxykinase (GTP): U2H20_05310.
* L-Tyrosine <=> 3-(4-Hydroxyphenyl)pyruvate. L-Tyrosine + 2-Oxoglutarate <=> 3-(4-Hydroxyphenyl)pyruvate + L-Glutamate (R00734, EC 2.6.1.1, 2.6.1.9). Catalysed by aspartate aminotransferase: U2H20_09365, U2H20_10490; histidinol-phosphate aminotransferase: U2H20_04710, U2H20_08135.
* Isopentenyl diphosphate + Geranyl diphosphate <=> 2-cis,6-trans-Farnesyl diphosphate. Geranyl diphosphate + Isopentenyl diphosphate <=> 2-cis,6-trans-Farnesyl diphosphate + Diphosphate (R08528, EC 2.5.1.68). Catalysed by short-chain Z-isoprenyl diphosphate synthase: uppS (U2H20_05600).
* Dimethylallyl diphosphate <=> tRNA containing 6-isopentenyladenosine. Dimethylallyl diphosphate + tRNA adenine <=> Diphosphate + tRNA containing 6-isopentenyladenosine (R01122, EC 2.5.1.75). Catalysed by tRNA dimethylallyltransferase: miaA (U2H20_04755).
* Dimethylallyl diphosphate <=> 1-Hydroxy-2-methyl-2-butenyl 4-diphosphate. Dimethylallyl diphosphate + 2 Oxidized ferredoxin + H2O <=> 1-Hydroxy-2-methyl-2-butenyl 4-diphosphate + 2 Reduced ferredoxin + 2 H+ (R08210, EC 1.17.7.4). Catalysed by 4-hydroxy-3-methylbut-2-en-1-yl diphosphate reductase: U2H20_05545.
* Menaquinone <=> Menaquinol. Menaquinone + H+ + NADH <=> Menaquinol + NAD+ (R02964, EC 1.6.5.2). Catalysed by NAD(P)H dehydrogenase (quinone): U2H20_04065; NAD(P)H dehydrogenase (quinone): U2H20_04210.
* Phylloquinol <=> Phylloquinone. Phylloquinone + NADH + H+ <=> Phylloquinol + NAD+ (R03816, EC 1.6.5.2). Catalysed by NAD(P)H dehydrogenase (quinone): U2H20_04065; NAD(P)H dehydrogenase (quinone): U2H20_04210.
* L-Valine <=> 3-Methyl-2-oxobutanoic acid. L-Valine + Pyruvate <=> 3-Methyl-2-oxobutanoic acid + L-Alanine (R01215, EC 2.6.1.66). Catalysed by alanine-synthesizing transaminase: U2H20_11735.
* 2-Oxoglutarate <=> Succinyl-CoA. 2-Oxoglutarate + CoA + NAD+ <=> Succinyl-CoA + CO2 + NADH + H+ (R08549, EC 1.2.1.105). Catalysed by dihydrolipoyl dehydrogenase: lpdA; multifunctional 2-oxoglutarate metabolism enzyme: U2H20_00775.
* L-Glutamate <=> 2-Oxoglutarate. 2 L-Glutamate + NADP+ <=> L-Glutamine + 2-Oxoglutarate + NADPH + H+ (R00114, EC 1.4.1.13). Catalysed by glutamate synthase (NADPH) large chain: gltB (U2H20_02620); glutamate synthase (NADPH) small chain: U2H20_02625.
* L-Glutamate <=> L-Glutamyl 5-phosphate. ATP + L-Glutamate <=> ADP + L-Glutamyl 5-phosphate (R00239, EC 2.7.2.11). Catalysed by glutamate 5-kinase: proB (U2H20_01555).
* L-Glutamate <=> N-Acetyl-L-glutamate. Acetyl-CoA + L-Glutamate <=> CoA + N-Acetyl-L-glutamate (R00259, EC 2.3.1.1). Catalysed by amino-acid N-acetyltransferase: U2H20_09555; glutamate N-acetyltransferase / amino-acid N-acetyltransferase: argJ (U2H20_04620).
* N-Acetyl-L-glutamate <=> N-Acetyl-L-glutamate 5-phosphate. ATP + N-Acetyl-L-glutamate <=> ADP + N-Acetyl-L-glutamate 5-phosphate (R02649, EC 2.7.2.8). Catalysed by acetylglutamate kinase: argB (U2H20_04615).
* Uroporphyrinogen I <=> Coproporphyrinogen I. Uroporphyrinogen I <=> Coproporphyrinogen I + 4 CO2 (R04972, EC 4.1.1.37). Catalysed by uroporphyrinogen decarboxylase: hemE.
* Coproporphyrinogen III <=> Coproporphyrin III. Coproporphyrinogen III + 3 Oxygen <=> Coproporphyrin III + 3 Hydrogen peroxide (R04178, EC 1.3.3.15). Catalysed by protoporphyrinogen/coproporphyrinogen III oxidase: hemG.
* Heme <=> Heme O. Heme + H2O + trans,trans-Farnesyl diphosphate <=> Heme O + Diphosphate (R07411, EC 2.5.1.141). Catalysed by heme o synthase: U2H20_02770.
* Heme O <=> Heme A. Heme O + H2O + 2 Acceptor <=> Heme A + 2 Reduced acceptor (R07412, EC 1.17.99.9). Catalysed by heme a synthase: U2H20_02780.
* Heme <=> Biliverdin. Heme + 6 Reduced ferredoxin + 3 Oxygen + 6 H+ <=> Biliverdin + Fe2+ + CO + 6 Oxidized ferredoxin + 3 H2O (R11579, EC 1.14.15.20). Catalysed by heme oxygenase (biliverdin-producing, ferredoxin): U2H20_08740.
* 3-Phospho-D-glycerate <=> 3-Phospho-D-glyceroyl phosphate. ATP + 3-Phospho-D-glycerate <=> ADP + 3-Phospho-D-glyceroyl phosphate (R01512, EC 2.7.2.3). Catalysed by phosphoglycerate kinase: U2H20_02720.
* 3-Phospho-D-glycerate <=> 3-Phosphonooxypyruvate. 3-Phospho-D-glycerate + NAD+ <=> 3-Phosphonooxypyruvate + NADH + H+ (R01513, EC 1.1.1.95). Catalysed by D-3-phosphoglycerate dehydrogenase / 2-oxoglutarate reductase: U2H20_06785, U2H20_10405, serA (U2H20_11810).
* L-Serine <=> Pyruvate. L-Serine <=> Pyruvate + Ammonia (R00220, EC 4.3.1.17, 4.3.1.19). Catalysed by L-serine dehydratase: U2H20_09280; threonine dehydratase: ilvA (U2H20_11600).
* L-Serine <=> O-Phospho-L-serine. O-Phospho-L-serine + H2O <=> L-Serine + Orthophosphate (R00582, EC 3.1.3.3). Catalysed by phosphoserine phosphatase: serB (U2H20_02850).
* O-Phospho-L-serine <=> 3-Phosphonooxypyruvate. O-Phospho-L-serine + 2-Oxoglutarate <=> 3-Phosphonooxypyruvate + L-Glutamate (R04173, EC 2.6.1.52). Catalysed by phosphoserine aminotransferase: serC (U2H20_06075).
* L-Serine <=> L-Cysteine. L-Serine + Hydrogen sulfide <=> L-Cysteine + H2O (R00891, EC 4.2.1.22). Catalysed by cystathionine beta-synthase: U2H20_10580.
* L-Serine <=> L-Cystathionine. L-Serine + L-Homocysteine <=> L-Cystathionine + H2O (R01290, EC 4.2.1.22). Catalysed by cystathionine beta-synthase: U2H20_10580.
* L-Cystathionine <=> L-Homocysteine. L-Cystathionine + H2O <=> L-Homocysteine + Ammonia + Pyruvate (R01286, EC 4.4.1.13). Catalysed by cysteine-S-conjugate beta-lyase: U2H20_07835.
* 2-(2'-Methylthio)ethylmalic acid <=> 3-(2'-Methylthio)ethylmalic acid (R08620, EC 4.2.1.170). Catalysed by 3-isopropylmalate/(R)-2-methylmalate dehydratase large subunit: leuC.
* 2-Oxo-5-methylthiopentanoic acid <=> Homomethionine. 2-Oxo-5-methylthiopentanoic acid + L-Amino acid <=> Homomethionine + 2-Oxo acid (R08622, EC 2.6.1.-). Catalysed by branched-chain amino acid aminotransferase: U2H20_11820.
* L-Homocysteine <=> L-Methionine. 5-Methyltetrahydropteroyltri-L-glutamate + L-Homocysteine <=> Tetrahydropteroyltri-L-glutamate + L-Methionine (R04405, EC 2.1.1.14). Catalysed by 5-methyltetrahydropteroyltriglutamate--homocysteine methyltransferase: metE (U2H20_04730).
* D-Glycerate <=> 2-Phospho-D-glycerate. D-Glycerate + ATP <=> 2-Phospho-D-glycerate + ADP (R08572, EC 2.7.1.165). Catalysed by glycerate 2-kinase: U2H20_09350.
* 2-Phospho-D-glycerate <=> Phosphoenolpyruvate. 2-Phospho-D-glycerate <=> Phosphoenolpyruvate + H2O (R00658, EC 4.2.1.11). Catalysed by enolase 1/2/3: eno (U2H20_11465).
* 2-Phospho-D-glycerate <=> 3-Phospho-D-glycerate (R01518, EC 5.4.2.11). Catalysed by 2,3-bisphosphoglycerate-dependent phosphoglycerate mutase: U2H20_06325.
* Ammonia <=> L-Glutamine. L-Glutamine + H2O <=> L-Glutamate + Ammonia (R00256, EC 3.5.1.2, 6.3.5.5). Catalysed by glutaminase: glsA (U2H20_03805); carbamoyl-phosphate synthase large subunit: carB; carbamoyl-phosphate synthase small subunit: carA; phosphoribosylformylglycinamidine synthase subunit PurQ / glutaminase: purQ (U2H20_09215).
* L-Proline <=> (S)-1-Pyrroline-5-carboxylate. L-Proline + NAD+ <=> (S)-1-Pyrroline-5-carboxylate + NADH + H+ (R01248, EC 1.5.1.2). Catalysed by pyrroline-5-carboxylate reductase: proC (U2H20_10000).
* L-Proline <=> (S)-1-Pyrroline-5-carboxylate. L-Proline + NADP+ <=> (S)-1-Pyrroline-5-carboxylate + NADPH + H+ (R01251, EC 1.5.1.2). Catalysed by pyrroline-5-carboxylate reductase: proC.
* L-Proline <=> (S)-1-Pyrroline-5-carboxylate. L-Proline + Quinone <=> (S)-1-Pyrroline-5-carboxylate + Hydroquinone (R01253, EC 1.5.5.2). Catalysed by RHH-type transcriptional regulator, proline utilization regulon repressor / proline dehydrogenase / delta 1-pyrroline-5-carboxylate dehydrogenase: U2H20_07870, U2H20_10120.
* ATP + Glycerol <=> ADP + sn-Glycerol 3-phosphate (R00847, EC 2.7.1.30). Catalysed by glycerol kinase: glpK (U2H20_03075).
* Links sn-Glycerol 3-phosphate and Glycerol. sn-Glycerol 3-phosphate + H2O <=> Glycerol + Orthophosphate (R00841, EC 3.1.3.21). Catalysed by glycerol-1-phosphatase: U2H20_04565.
* Links D-Glyceraldehyde and D-Glycerate. D-Glyceraldehyde + NAD+ + H2O <=> D-Glycerate + NADH + H+ (R01752, EC 1.2.1.3). Catalysed by aldehyde dehydrogenase (NAD+): U2H20_00890.
* Phosphatidate <=> CDP-diacylglycerol. CTP + Phosphatidate <=> Diphosphate + CDP-diacylglycerol (R01799, EC 2.7.7.41). Catalysed by phosphatidate cytidylyltransferase: U2H20_01090.
* Phosphatidate <=> 1-Acyl-sn-glycerol 3-phosphate. Phosphatidate + CoA <=> 1-Acyl-sn-glycerol 3-phosphate + Acyl-CoA (R02241, EC 2.3.1.51). Catalysed by 1-acyl-sn-glycerol-3-phosphate acyltransferase: U2H20_03285.
* ADP <=> ATP. ATP + NDP <=> ADP + Nucleoside triphosphate (R00331, EC 2.7.4.6). Catalysed by nucleoside-diphosphate kinase: ndk (U2H20_01520).
* L-Glutamate 5-semialdehyde <=> L-Glutamyl 5-phosphate. L-Glutamate 5-semialdehyde + Orthophosphate + NADP+ <=> L-Glutamyl 5-phosphate + NADPH + H+ (R03313, EC 1.2.1.41). Catalysed by glutamate-5-semialdehyde dehydrogenase: U2H20_01560.
* N-Acetyl-L-glutamate 5-semialdehyde <=> N-Acetyl-L-glutamate 5-phosphate. N-Acetyl-L-glutamate 5-semialdehyde + Orthophosphate + NADP+ <=> N-Acetyl-L-glutamate 5-phosphate + NADPH + H+ (R03443, EC 1.2.1.38). Catalysed by N-acetyl-gamma-glutamyl-phosphate reductase: argC (U2H20_04625).
* L-Ornithine <=> L-Proline. L-Ornithine <=> L-Proline + Ammonia (R00671, EC 4.3.1.12). Catalysed by ornithine cyclodeaminase: U2H20_04310.
* sn-Glycerol 3-phosphate <=> Glycerone phosphate. sn-Glycerol 3-phosphate + NAD+ <=> Glycerone phosphate + NADH + H+ (R00842, EC 1.1.1.94). Catalysed by glycerol-3-phosphate dehydrogenase (NAD(P)+): U2H20_00090.
* sn-Glycerol 3-phosphate <=> Glycerone phosphate. sn-Glycerol 3-phosphate + NADP+ <=> Glycerone phosphate + NADPH + H+ (R00844, EC 1.1.1.94). Catalysed by glycerol-3-phosphate dehydrogenase (NAD(P)+): U2H20_00090.
* sn-Glycerol 3-phosphate <=> Glycerone phosphate. sn-Glycerol 3-phosphate + FAD <=> Glycerone phosphate + FADH2 (R00848, EC 1.1.5.3). Catalysed by glycerol-3-phosphate dehydrogenase: U2H20_06835.
* D-Ribulose 5-phosphate <=> D-Xylulose 5-phosphate (R01529, EC 5.1.3.1). Catalysed by ribulose-phosphate 3-epimerase: rpe (U2H20_02560).
* 2-Polyprenyl-6-methoxy-1,4-benzoquinone <=> 2-Polyprenyl-3-methyl-6-methoxy-1,4-benzoquinone. 2-Polyprenyl-6-methoxy-1,4-benzoquinone + S-Adenosyl-L-methionine <=> 2-Polyprenyl-3-methyl-6-methoxy-1,4-benzoquinone + S-Adenosyl-L-homocysteine (R08774). Catalysed by demethylmenaquinone methyltransferase / 2-methoxy-6-polyprenyl-1,4-benzoquinol methylase: ubiE.
* D-Fructose 6-phosphate <=> D-Fructose 1,6-bisphosphate. ATP + D-Fructose 6-phosphate <=> ADP + D-Fructose 1,6-bisphosphate (R00756, EC 2.7.1.11). Catalysed by ATP-dependent phosphofructokinase / diphosphate-dependent phosphofructokinase: U2H20_00735.
* D-Fructose 1,6-bisphosphate <=> Glycerone phosphate + D-Glyceraldehyde 3-phosphate (R01068, EC 4.1.2.13). Catalysed by fructose-bisphosphate aldolase, class II: fbaA (U2H20_05535), U2H20_10345.
* D-Glyceraldehyde 3-phosphate <=> Glycerone phosphate (R01015, EC 5.3.1.1). Catalysed by triosephosphate isomerase (TIM): tpiA (U2H20_02725), U2H20_05500.
* D-Glyceraldehyde 3-phosphate <=> 3-Phospho-D-glyceroyl phosphate. D-Glyceraldehyde 3-phosphate + Orthophosphate + NAD+ <=> 3-Phospho-D-glyceroyl phosphate + NADH + H+ (R01061, EC 1.2.1.12). Catalysed by glyceraldehyde 3-phosphate dehydrogenase (phosphorylating): gap (U2H20_02715), U2H20_04470.
* D-Glyceraldehyde 3-phosphate + D-Fructose 6-phosphate <=> D-Erythrose 4-phosphate + D-Xylulose 5-phosphate. D-Fructose 6-phosphate + D-Glyceraldehyde 3-phosphate <=> D-Erythrose 4-phosphate + D-Xylulose 5-phosphate (R01067, EC 2.2.1.1). Catalysed by transketolase: tkt (U2H20_02765), U2H20_07615.
* D-Glyceraldehyde 3-phosphate + Sedoheptulose 7-phosphate <=> D-Xylulose 5-phosphate + D-Ribose 5-phosphate. Sedoheptulose 7-phosphate + D-Glyceraldehyde 3-phosphate <=> D-Ribose 5-phosphate + D-Xylulose 5-phosphate (R01641, EC 2.2.1.1). Catalysed by transketolase: tkt, U2H20_07615.
* D-Ribose 5-phosphate <=> 5-Phospho-alpha-D-ribose 1-diphosphate. ATP + D-Ribose 5-phosphate <=> AMP + 5-Phospho-alpha-D-ribose 1-diphosphate (R01049, EC 2.7.6.1). Catalysed by ribose-phosphate pyrophosphokinase: U2H20_11410.
* D-Ribose 5-phosphate <=> D-Ribulose 5-phosphate (R01056, EC 5.3.1.6). Catalysed by ribose 5-phosphate isomerase B: U2H20_01335, U2H20_05505.
* D-Glyceraldehyde 3-phosphate + Sedoheptulose 7-phosphate <=> D-Erythrose 4-phosphate + D-Fructose 6-phosphate. Sedoheptulose 7-phosphate + D-Glyceraldehyde 3-phosphate <=> D-Erythrose 4-phosphate + D-Fructose 6-phosphate (R08575, EC 2.2.1.2). Catalysed by transaldolase: tal (U2H20_02760).
* D-Fructose 6-phosphate <=> D-Fructose 1,6-bisphosphate. D-Fructose 1,6-bisphosphate + H2O <=> D-Fructose 6-phosphate + Orthophosphate (R00762, EC 3.1.3.11). Catalysed by fructose-1,6-bisphosphatase II: glpX (U2H20_05475).
* D-Fructose 6-phosphate <=> D-Fructose 1,6-bisphosphate. Diphosphate + D-Fructose 6-phosphate <=> Orthophosphate + D-Fructose 1,6-bisphosphate (R00764, EC 2.7.1.90). Catalysed by ATP-dependent phosphofructokinase / diphosphate-dependent phosphofructokinase: U2H20_00735.
* 2-Oxoadipate <=> Glutaryl-CoA. 2-Oxoadipate + CoA + NAD+ <=> Glutaryl-CoA + CO2 + NADH + H+ (R01933, EC 1.2.1.-). Catalysed by dihydrolipoyl dehydrogenase: lpdA.
* Glutaryl-CoA <=> Crotonoyl-CoA. Glutaryl-CoA + Electron-transferring flavoprotein <=> Crotonoyl-CoA + Reduced electron-transferring flavoprotein + CO2 (R02488, EC 1.3.8.6). Catalysed by glutaryl-CoA dehydrogenase: U2H20_11280.
* Indole <=> L-Tryptophan. L-Serine + Indole <=> L-Tryptophan + H2O (R00674, EC 4.2.1.20). Catalysed by tryptophan synthase alpha chain: trpA; tryptophan synthase beta chain: trpB.
* Propanoyl-CoA <=> (S)-Methylmalonyl-CoA. ATP + Propanoyl-CoA + HCO3- <=> ADP + Orthophosphate + (S)-Methylmalonyl-CoA (R01859, EC 6.4.1.3). Catalysed by acetyl-CoA/propionyl-CoA/long-chain acyl-CoA carboxylase, biotin carboxylase, biotin carboxyl carrier protein: U2H20_11100; propionyl-CoA/long-chain acyl-CoA carboxylase carboxyl transferase subunit: U2H20_11130.
* Prephenate <=> 3-(4-Hydroxyphenyl)pyruvate. Prephenate + NAD+ <=> 3-(4-Hydroxyphenyl)pyruvate + CO2 + NADH + H+ (R01728, EC 1.3.1.12). Catalysed by prephenate dehydrogenase: U2H20_04495.
* Isocitrate <=> Oxalosuccinate. Isocitrate + NADP+ <=> Oxalosuccinate + NADPH + H+ (R01899, EC 1.1.1.42). Catalysed by isocitrate dehydrogenase: U2H20_06635.
* Oxalosuccinate <=> 2-Oxoglutarate. Oxalosuccinate <=> 2-Oxoglutarate + CO2 (R00268, EC 1.1.1.42). Catalysed by isocitrate dehydrogenase: U2H20_06635.
* (S)-Malate <=> Fumarate. (S)-Malate <=> Fumarate + H2O (R01082, EC 4.2.1.2). Catalysed by fumarate hydratase, class II: U2H20_05565.
* D-Glucose 1-phosphate <=> alpha-D-Glucose 6-phosphate (R00959, EC 5.4.2.2). Catalysed by phosphoglucomutase: pgm (U2H20_07495).
* alpha-D-Glucose 6-phosphate <=> beta-D-Glucose 6-phosphate (R02739, EC 5.3.1.9). Catalysed by glucose-6-phosphate isomerase: U2H20_02755.
* D-Glucono-1,5-lactone 6-phosphate <=> 6-Phospho-D-gluconate. D-Glucono-1,5-lactone 6-phosphate + H2O <=> 6-Phospho-D-gluconate (R02035, EC 3.1.1.31). Catalysed by 6-phosphogluconolactonase: pgl (U2H20_02740).
* 6-Phospho-D-gluconate <=> D-Ribulose 5-phosphate. 6-Phospho-D-gluconate + NADP+ <=> D-Ribulose 5-phosphate + CO2 + NADPH + H+ (R01528, EC 1.1.1.44). Catalysed by 6-phosphogluconate dehydrogenase: gndA (U2H20_11420).
* 6-Phospho-D-gluconate <=> D-Ribulose 5-phosphate. 6-Phospho-D-gluconate + NAD+ <=> D-Ribulose 5-phosphate + CO2 + NADH + H+ (R10221, EC 1.1.1.343). Catalysed by 6-phosphogluconate dehydrogenase: gndA.
* alpha-D-Glucose 6-phosphate <=> beta-D-Fructose 6-phosphate (R02740, EC 5.3.1.9). Catalysed by glucose-6-phosphate isomerase: U2H20_02755.
* alpha-D-Glucose 6-phosphate <=> D-Fructose 6-phosphate (R13199, EC 5.3.1.9). Catalysed by glucose-6-phosphate isomerase: U2H20_02755.
* D-Glucose 1-phosphate <=> D-Glucose 6-phosphate (R08639, EC 5.4.2.2). Catalysed by phosphoglucomutase: pgm.
* D-Glucose 6-phosphate <=> D-Glucose. ATP + D-Glucose <=> ADP + D-Glucose 6-phosphate (R00299, EC 2.7.1.2). Catalysed by glucokinase: U2H20_05435, U2H20_09025, U2H20_10330.
* D-Gluconic acid <=> 6-Phospho-D-gluconate. ATP + D-Gluconic acid <=> ADP + 6-Phospho-D-gluconate (R01737, EC 2.7.1.12). Catalysed by gluconokinase: U2H20_08370.
* D-Glucose 6-phosphate <=> D-Fructose 6-phosphate (R00771, EC 5.3.1.9). Catalysed by glucose-6-phosphate isomerase: U2H20_02755.
* 1D-myo-Inositol 3-phosphate <=> myo-Inositol. 1D-myo-Inositol 3-phosphate + H2O <=> myo-Inositol + Orthophosphate (R01187, EC 3.1.3.25). Catalysed by myo-inositol-1(or 4)-monophosphatase: U2H20_10225.
* alpha,alpha-Trehalose <=> D-Glucose. alpha,alpha-Trehalose + Orthophosphate <=> D-Glucose + beta-D-Glucose 1-phosphate (R02727, EC 2.4.1.64). Catalysed by alpha,alpha-trehalose phosphorylase: U2H20_08490.
* L-Homoserine <=> O-Succinyl-L-homoserine. Succinyl-CoA + L-Homoserine <=> CoA + O-Succinyl-L-homoserine (R01777, EC 2.3.1.46). Catalysed by homoserine O-acetyltransferase/O-succinyltransferase: U2H20_00820.
* O-Succinyl-L-homoserine <=> Succinate + L-Cystathionine. O-Succinyl-L-homoserine + L-Cysteine <=> L-Cystathionine + Succinate (R03260, EC 2.5.1.48). Catalysed by cystathionine gamma-synthase: U2H20_10585.
* Succinate <=> Succinyl-CoA. ATP + Succinate + CoA <=> ADP + Orthophosphate + Succinyl-CoA (R00405, EC 6.2.1.5). Catalysed by succinyl-CoA synthetase alpha subunit: sucD (U2H20_06675); succinyl-CoA synthetase beta subunit: sucC (U2H20_06680).
* Succinate <=> Fumarate. Quinone + Succinate <=> Hydroquinone + Fumarate (R02164, EC 1.3.5.1). Catalysed by succinate dehydrogenase flavoprotein subunit: sdhA (U2H20_10945); succinate dehydrogenase iron-sulfur subunit: U2H20_10940; succinate dehydrogenase cytochrome b subunit: sdhC (U2H20_10955); succinate dehydrogenase membrane anchor subunit: U2H20_10950.
* L-Threonine <=> Glycine. L-Threonine <=> Glycine + Acetaldehyde (R00751, EC 4.1.2.48). Catalysed by threonine aldolase: U2H20_09030.
* L-Threonine <=> 2-Oxobutanoate. L-Threonine <=> 2-Oxobutanoate + Ammonia (R00996, EC 4.3.1.19). Catalysed by threonine dehydratase: ilvA.
* Fe-coproporphyrin III <=> Coproporphyrin III. Fe-coproporphyrin III + 2 H+ <=> Coproporphyrin III + Fe2+ (R11329, EC 4.99.1.9). Catalysed by protoporphyrin/coproporphyrin ferrochelatase: U2H20_08830.
* Aminofructose 6-phosphate <=> Iminoerythrose 4-phosphate. Aminofructose 6-phosphate + D-Ribose 5-phosphate <=> Iminoerythrose 4-phosphate + Sedoheptulose 7-phosphate (R06590, EC 2.2.1.1). Catalysed by transketolase: tkt, U2H20_07615.
* AMP <=> ADP. ATP + AMP <=> 2 ADP (R00127, EC 2.7.4.3). Catalysed by adenylate kinase: U2H20_07050.
* IMP <=> 1-(5'-Phosphoribosyl)-5-formamido-4-imidazolecarboxamide. IMP + H2O <=> 1-(5'-Phosphoribosyl)-5-formamido-4-imidazolecarboxamide (R01127, EC 3.5.4.10). Catalysed by phosphoribosylaminoimidazolecarboxamide formyltransferase / IMP cyclohydrolase: purH (U2H20_06660).
* IMP <=> Xanthosine 5'-phosphate. IMP + NAD+ + H2O <=> Xanthosine 5'-phosphate + NADH + H+ (R01130, EC 1.1.1.205). Catalysed by IMP dehydrogenase: U2H20_06840, guaB (U2H20_06855).
* Xanthosine 5'-phosphate <=> Xanthine. Xanthosine 5'-phosphate + Diphosphate <=> Xanthine + 5-Phospho-alpha-D-ribose 1-diphosphate (R02142, EC 2.4.2.8). Catalysed by hypoxanthine phosphoribosyltransferase: hpt (U2H20_09470).
* Xanthosine 5'-phosphate <=> Xanthosine. Xanthosine 5'-phosphate + H2O <=> Xanthosine + Orthophosphate (R02719, EC 3.1.3.5). Catalysed by 5'-nucleotidase: U2H20_09550; 5'-nucleotidase: U2H20_09155.
* Xanthosine <=> Xanthine. Xanthosine + Orthophosphate <=> Xanthine + alpha-D-Ribose 1-phosphate (R02297, EC 2.4.2.1). Catalysed by purine-nucleoside phosphorylase: U2H20_11085.
* N-Acetylornithine <=> L-Ornithine. N-Acetylornithine + H2O <=> Acetate + L-Ornithine (R00669, EC 3.5.1.16). Catalysed by acetylornithine deacetylase: U2H20_05940.
* 5-Phosphoribosylamine <=> 5-Phospho-alpha-D-ribose 1-diphosphate. 5-Phosphoribosylamine + Diphosphate + L-Glutamate <=> L-Glutamine + 5-Phospho-alpha-D-ribose 1-diphosphate + H2O (R01072, EC 2.4.2.14). Catalysed by amidophosphoribosyltransferase: purF (U2H20_09265).
* L-Leucine <=> 4-Methyl-2-oxopentanoate. L-Leucine + 2-Oxoglutarate <=> 4-Methyl-2-oxopentanoate + L-Glutamate (R01090, EC 2.6.1.42). Catalysed by branched-chain amino acid aminotransferase: U2H20_11820.
* Butanoyl-CoA <=> Crotonoyl-CoA. Butanoyl-CoA + FAD <=> FADH2 + Crotonoyl-CoA (R01175, EC 1.3.3.6). Catalysed by acyl-CoA oxidase: U2H20_09360.
* beta-D-Glucose <=> beta-D-Glucose 6-phosphate. ATP + beta-D-Glucose <=> ADP + beta-D-Glucose 6-phosphate (R01600, EC 2.7.1.2). Catalysed by glucokinase: U2H20_05435, U2H20_09025, U2H20_10330.
* beta-D-Glucose <=> beta-D-Glucose 6-phosphate. Polyphosphate + beta-D-Glucose <=> Polyphosphate + beta-D-Glucose 6-phosphate (R02187, EC 2.7.1.63). Catalysed by polyphosphate glucokinase: U2H20_02070.
* Apo-[acyl-carrier protein] <=> Acyl-carrier protein. CoA + Apo-[acyl-carrier protein] <=> Adenosine 3',5'-bisphosphate + Acyl-carrier protein (R01625, EC 2.7.8.7). Catalysed by holo-[acyl-carrier protein] synthase: U2H20_06940.
* alpha-D-Glucose <=> alpha-D-Glucose 6-phosphate. ATP + alpha-D-Glucose <=> ADP + alpha-D-Glucose 6-phosphate (R01786, EC 2.7.1.2). Catalysed by glucokinase: U2H20_05435, U2H20_09025, U2H20_10330.
* alpha-D-Glucose <=> alpha-D-Glucose 6-phosphate. Polyphosphate + alpha-D-Glucose <=> Polyphosphate + alpha-D-Glucose 6-phosphate (R02189, EC 2.7.1.63). Catalysed by polyphosphate glucokinase: U2H20_02070.
* Prunasin <=> Mandelonitrile. Prunasin + H2O <=> Mandelonitrile + D-Glucose (R02558, EC 3.2.1.21). Catalysed by beta-glucosidase: U2H20_01355, U2H20_06010.
* Prunasin <=> Amygdalin. Prunasin + D-Glucose <=> Amygdalin + H2O (R02985, EC 3.2.1.21). Catalysed by beta-glucosidase: U2H20_01355, U2H20_06010.
* (S)-2-Methylbutanoyl-CoA <=> 2-Methylbut-2-enoyl-CoA. (S)-2-Methylbutanoyl-CoA + Acceptor <=> 2-Methylbut-2-enoyl-CoA + Reduced acceptor (R03172, EC 1.3.8.5). Catalysed by short-chain 2-methylacyl-CoA dehydrogenase: U2H20_01610.
* Links (S)-2-Methylbutanoyl-CoA and CoA. (S)-2-Methylbutanoyl-CoA + Enzyme N6-(dihydrolipoyl)lysine <=> CoA + [Dihydrolipoyllysine-residue (2-methylpropanoyl)transferase] S-(2-methylbutanoyl)dihydrolipoyllysine (R03174, EC 2.3.1.168). Catalysed by 2-oxoisovalerate dehydrogenase E2 component (dihydrolipoyl transacylase): U2H20_01605, U2H20_08120.
* 5-Phosphoribosylamine <=> 5'-Phosphoribosylglycinamide. ATP + 5-Phosphoribosylamine + Glycine <=> ADP + Orthophosphate + 5'-Phosphoribosylglycinamide (R04144, EC 6.3.4.13). Catalysed by phosphoribosylamine---glycine ligase: purD (U2H20_09240).
* 5'-Phosphoribosylglycinamide <=> 5'-Phosphoribosyl-N-formylglycinamide. 10-Formyltetrahydrofolate + 5'-Phosphoribosylglycinamide <=> Tetrahydrofolate + 5'-Phosphoribosyl-N-formylglycinamide (R04325, EC 2.1.2.2). Catalysed by phosphoribosylglycinamide formyltransferase 1: purN (U2H20_06665).
* 5'-Phosphoribosyl-N-formylglycinamide <=> 2-(Formamido)-N1-(5'-phosphoribosyl)acetamidine. ATP + 5'-Phosphoribosyl-N-formylglycinamide + L-Glutamine + H2O <=> ADP + Orthophosphate + 2-(Formamido)-N1-(5'-phosphoribosyl)acetamidine + L-Glutamate (R04463, EC 6.3.5.3). Catalysed by phosphoribosylformylglycinamidine synthase subunit PurS: purS (U2H20_09220); phosphoribosylformylglycinamidine synthase subunit PurQ / glutaminase: purQ; phosphoribosylformylglycinamidine synthase subunit PurL: purL (U2H20_09210).
* 2-(Formamido)-N1-(5'-phosphoribosyl)acetamidine <=> Aminoimidazole ribotide. ATP + 2-(Formamido)-N1-(5'-phosphoribosyl)acetamidine <=> ADP + Orthophosphate + Aminoimidazole ribotide (R04208, EC 6.3.3.1). Catalysed by phosphoribosylformylglycinamidine cyclo-ligase: purM (U2H20_09270).
* Aminoimidazole ribotide <=> 5-Carboxyamino-1-(5-phospho-D-ribosyl)imidazole. ATP + Aminoimidazole ribotide + HCO3- <=> ADP + Orthophosphate + 5-Carboxyamino-1-(5-phospho-D-ribosyl)imidazole (R07404, EC 6.3.4.18). Catalysed by 5-(carboxyamino)imidazole ribonucleotide synthase: U2H20_11150.
* 5-Carboxyamino-1-(5-phospho-D-ribosyl)imidazole <=> 1-(5-Phospho-D-ribosyl)-5-amino-4-imidazolecarboxylate (R07405, EC 5.4.99.18). Catalysed by 5-(carboxyamino)imidazole ribonucleotide mutase: purE (U2H20_11155).
* 1-(5-Phospho-D-ribosyl)-5-amino-4-imidazolecarboxylate <=> 1-(5'-Phosphoribosyl)-5-amino-4-(N-succinocarboxamide)-imidazole. ATP + 1-(5-Phospho-D-ribosyl)-5-amino-4-imidazolecarboxylate + L-Aspartate <=> ADP + Orthophosphate + 1-(5'-Phosphoribosyl)-5-amino-4-(N-succinocarboxamide)-imidazole (R04591, EC 6.3.2.6). Catalysed by phosphoribosylaminoimidazole-succinocarboxamide synthase: U2H20_09245.
* 1-(5'-Phosphoribosyl)-5-amino-4-(N-succinocarboxamide)-imidazole <=> 1-(5'-Phosphoribosyl)-5-amino-4-imidazolecarboxamide. 1-(5'-Phosphoribosyl)-5-amino-4-(N-succinocarboxamide)-imidazole <=> Fumarate + 1-(5'-Phosphoribosyl)-5-amino-4-imidazolecarboxamide (R04559, EC 4.3.2.2). Catalysed by adenylosuccinate lyase: purB (U2H20_08160).
* 1-(5'-Phosphoribosyl)-5-amino-4-imidazolecarboxamide <=> 1-(5'-Phosphoribosyl)-5-formamido-4-imidazolecarboxamide. 10-Formyltetrahydrofolate + 1-(5'-Phosphoribosyl)-5-amino-4-imidazolecarboxamide <=> Tetrahydrofolate + 1-(5'-Phosphoribosyl)-5-formamido-4-imidazolecarboxamide (R04560, EC 2.1.2.3). Catalysed by phosphoribosylaminoimidazolecarboxamide formyltransferase / IMP cyclohydrolase: purH.
* 2-Octaprenyl-6-methoxy-1,4-benzoquinone <=> 2-Octaprenyl-3-methyl-6-methoxy-1,4-benzoquinone. 2-Octaprenyl-6-methoxy-1,4-benzoquinone + S-Adenosyl-L-methionine <=> 2-Octaprenyl-3-methyl-6-methoxy-1,4-benzoquinone + S-Adenosyl-L-homocysteine (R04990). Catalysed by demethylmenaquinone methyltransferase / 2-methoxy-6-polyprenyl-1,4-benzoquinol methylase: ubiE.
* Very-long-chain acyl-CoA <=> Very-long-chain alpha-carboxyacyl-CoA. ATP + Very-long-chain acyl-CoA + HCO3- <=> ADP + Orthophosphate + Very-long-chain alpha-carboxyacyl-CoA (R13256, EC 6.4.1.-). Catalysed by acetyl-CoA/propionyl-CoA/long-chain acyl-CoA carboxylase, biotin carboxylase, biotin carboxyl carrier protein: U2H20_11100; propionyl-CoA/long-chain acyl-CoA carboxylase carboxyl transferase subunit: U2H20_11130.
* UDP-glucose <=> D-Glucose 1-phosphate. UTP + D-Glucose 1-phosphate <=> Diphosphate + UDP-glucose (R00289, EC 2.7.7.9). Catalysed by UTP--glucose-1-phosphate uridylyltransferase: galU (U2H20_03030).
* D-Fructose <=> D-Fructose 6-phosphate. ATP + D-Fructose <=> ADP + D-Fructose 6-phosphate (R00760, EC 2.7.1.4). Catalysed by fructokinase: U2H20_11740.
* Sucrose <=> D-Fructose. Sucrose + H2O <=> D-Fructose + D-Glucose (R00801, EC 3.2.1.20). Catalysed by alpha-glucosidase: U2H20_10235.
* UDP-glucose <=> alpha,alpha'-Trehalose 6-phosphate. UDP-glucose + alpha-D-Glucose 6-phosphate <=> UDP + alpha,alpha'-Trehalose 6-phosphate (R02737, EC 2.4.1.15). Catalysed by trehalose 6-phosphate synthase: U2H20_02165.
* alpha,alpha'-Trehalose 6-phosphate <=> alpha,alpha-Trehalose. alpha,alpha'-Trehalose 6-phosphate + H2O <=> alpha,alpha-Trehalose + Orthophosphate (R02778, EC 3.1.3.12). Catalysed by trehalose 6-phosphate phosphatase: otsB (U2H20_02170).
* (S)-3-Methyl-2-oxopentanoic acid + Enzyme N6-(lipoyl)lysine <=> [Dihydrolipoyllysine-residue (2-methylpropanoyl)transferase] S-(2-methylbutanoyl)dihydrolipoyllysine + CO2 (R04225, EC 1.2.4.4). Catalysed by 2-oxoisovalerate dehydrogenase E1 component subunit alpha: pdhA (U2H20_01595), U2H20_08130; 2-oxoisovalerate dehydrogenase E1 component subunit beta: U2H20_08125.
* Enzyme N6-(dihydrolipoyl)lysine + NAD+ <=> Enzyme N6-(lipoyl)lysine + NADH + H+ (R07618, EC 1.8.1.4). Catalysed by dihydrolipoyl dehydrogenase: lpdA.

Modules complete in this genome
* Valine/isoleucine biosynthesis, pyruvate => valine / 2-oxobutanoate => isoleucine (M00019)
* Cysteine biosynthesis, serine => cysteine (M00021)
* Riboflavin biosynthesis, plants and bacteria, GTP => riboflavin/FMN/FAD (M00125)
* C10-C20 isoprenoid biosynthesis, bacteria (M00364)
* C10-C20 isoprenoid biosynthesis, archaea (M00365)
* Histidine biosynthesis, PRPP => histidine (M00026)
* Threonine biosynthesis, aspartate => homoserine => threonine (M00018)
* C5 isoprenoid biosynthesis, non-mevalonate pathway (M00096)
* Leucine biosynthesis, 2-oxoisovalerate => 2-oxoisocaproate (M00432)
* dTDP-L-Rha biosynthesis, Glc-1P => dTDP-L-Rha (M00793)
* Ornithine-ammonia cycle (M00978)
